AGORA2 Escherichia coli NCCP15657: Inositol phosphate metabolism
Organism: Escherichia coli NCCP15657
11 reactions and 10 genes.

reaction | equation | compartment | EC | gene rule | PMID
HMR_6549: 1-Phosphatidyl-1D-Myo-Inositol-3, 4-Bisphosphate 4-Phosphohydrolase | H2O + 1-phosphatidyl-1D-myo-inositol 3,4-bisphosphate(5-) => 1-phosphatidyl-1D-myo-inositol 3-phosphate(3-) + phosphate | cytosol | 3.1.3.66 | WAK_RS0101270 | -
MI145PK: Inositol-1, 4, 5-Trisphosphate 3-Kinase | ATP + 1D-myo-inositol 1,4,5-trisphosphate(6-) => ADP + H+ + 1D-myo-inositol 1,3,4,5-tetrakisphosphate(8-) | cytosol | - | WP_000570540.1 or WAK_RS0121285 | -
MI1345PP: Inositol-1, 3, 4, 5-Trisphosphate 5-Phosphatase | H2O + 1D-myo-inositol 1,3,4,5-tetrakisphosphate(8-) => 1D-myo-inositol 1,3,4-trisphosphate(6-) + phosphate | cytosol | - | WP_000589450.1 | -
MI145PP: Inositol-1, 4, 5-Trisphosphate 5-Phosphatase | H2O + 1D-myo-inositol 1,4,5-trisphosphate(6-) => (1R,2R,3R,4R,5R,6S)-2,3,5,6-tetrahydroxy-4-(phosphonatooxy)cyclohexyl phosphate + phosphate | cytosol | - | WP_000589450.1 | -
MI1PP: Myo-Inositol 1-Phosphatase | H2O + 1D-myo-inositol 1-phosphate(2-) => myo-inositol + phosphate | cytosol | 3.1.3.25 | WAK_RS0111635 | -
MI34PP: Inositol-3, 4-Bisphosphate 4-Phosphatase | H2O + 1D-myo-Inositol 3,4-bisphosphate => 1D-myo-inositol 3-phosphate(2-) + phosphate | cytosol | 3.1.3.66 | WAK_RS0101270 | -
MI3PP: Myo-Inositol 3-Phosphatase | H2O + 1D-myo-inositol 3-phosphate(2-) => myo-inositol + phosphate | cytosol | 3.1.3.25 | WAK_RS0111635 | -
MI4PP: Myo-Inositol 4-Phosphatase | H2O + 1D-myo-inositol 4-phosphate(2-) => myo-inositol + phosphate | cytosol | 3.1.3.25 | WAK_RS0111635 | -
MINOHPPH: myo-Inositol-hexakisphosphate 6-phosphohydrolase | H2O + myo-inositol hexakisphosphate(12-) <=> myo-inositol 1,3,4,5,6-pentakisphosphate(10-) + phosphate | cytosol | - | WP_001132955.1 or WAK_RS0102305 | -
PITPPH: Phosphatidylinositol-3,4,5-trisphosphate 3-phosphohydrolase | H2O + 1-phosphatidyl-1D-myo-inositol 3,4,5-trisphosphate(7-) <=> phosphatidylinositol 4,5-bisphosphate + phosphate | cytosol | - | WP_000491501.1 | -
PMIPPT: ATP:1-phosphatidyl-1D-myo-inositol-4-phosphate 5-phosphotransferase | ATP + 1-phosphatidyl-1D-myo-inositol 4-phosphate(3-) <=> ADP + H+ + phosphatidylinositol 4,5-bisphosphate | cytosol | - | WP_000818618.1 or WP_000193393.1 | -

Genes: WAK_RS0101270, WP_000589450.1, WP_000570540.1, WAK_RS0121285, WAK_RS0111635, WP_001132955.1, WAK_RS0102305, WP_000491501.1, WP_000818618.1, WP_000193393.1